Lactobacillus fermentum strain 103 (Tjmoutinho/Lactobacillus): Phenylalanine, tyrosine and tryptophan biosynthesis
Organism: Limosilactobacillus fermentum
5 reactions and 5 genes.
The model file names no subsystems; reactions are grouped by the subsystem or pathway that their identifiers have in BiGG, VMH, KEGG or MetaCyc, so a group may be only a fragment of its pathway.

- ATP + Shikimate <-> ADP + H+ + 3-phosphoshikimate in the cytosol. ATP:shikimate 3-phosphotransferase (EC 2.7.1.71), encoded by 1613_._167_._peg_._1344.
- 5-O--1-Carboxyvinyl-3-phosphoshikimate -> Phosphate + Chorismate in the cytosol. 5-O-(1-Carboxyvinyl)-3-phosphoshikimate phosphate-lyase (chorismate-forming) (EC 4.2.3.5), encoded by 1613_._167_._peg_._1341 or 1613_._167_._peg_._1342.
- Oxaloacetate + Pretyrosine <-> L-Aspartate + Prephenate in the cytosol. L-arogenate:2-oxoglutarate aminotransferase (EC 2.6.1.57, 2.6.1.78), encoded by 1613_._167_._peg_._1345.
- NAD + Prephenate -> NADH + CO2 + p-hydroxyphenylpyruvate in the cytosol. Prephenate:NAD+ oxidoreductase(decarboxylating) (EC 1.3.1.12), encoded by 1613_._167_._peg_._1343.
- NADP + Prephenate -> NADPH + CO2 + p-hydroxyphenylpyruvate in the cytosol. Prephenate:NADP+ oxidoreductase(decarboxylating) (EC 1.3.1.13), encoded by 1613_._167_._peg_._1343.

Genes: 1613_._167_._peg_._1344, 1613_._167_._peg_._1343, 1613_._167_._peg_._1341, 1613_._167_._peg_._1342, 1613_._167_._peg_._1345